One subsystem of E. coli pgi16h (JBEI/jqmm), a genome-scale metabolic model of Escherichia coli str. K-12 substr. MG1655: 25 reactions and 27 genes.

1. Fatty acid oxidation (tetradecanoate)
   ATP + 7 CoA + 6 FAD + 6 H2O + 6 NAD+ + tetradecanoate n C140 → 7 Acetyl CoA + AMP + 6 FADH2 + 6 H + 6 Nicotinamide adenine dinucleotide reduced + Diphosphate  (cytosol)
   Genes: fadA and fadB and fadD and fadE

2. Acetyl-CoA C-acetyltransferase, EC 2.3.1.9
   2 Acetyl CoA ⇌ Acetoacetyl CoA + CoA  (cytosol)
   Genes: atoB

3. ACCOACr
   Acetyl CoA + ATP + Bicarbonate ⇌ ADP + H + Malonyl CoA + Phosphate  (cytosol)
   Genes: accA and accD and accB and accC

4. Malonyl-CoA-ACP transacylase, EC 2.3.1.-, 2.3.1.0, 2.3.1.39
   acyl carrier protein + Malonyl CoA ⇌ CoA + Malonyl acyl carrier protein  (cytosol)
   Genes: fabD

5. Fatty acid biosynthesis (n-C12:0)
   Acetoacetyl ACP + 14 H + 4 Malonyl acyl carrier protein + 10 Nicotinamide adenine dinucleotide phosphate reduced → 4 acyl carrier protein + 4 CO2 + Dodecanoyl ACP n C120ACP + 5 H2O + 10 NADP+  (cytosol)
   Genes: (fabA and fabB and fabG and fabI) or (fabB and fabG and fabI and fabZ) or (fabF and fabG and fabI and fabZ) or (fabA and fabF and fabG and fabI)

6. Acetyl-CoA ACP transacylase, EC 2.3.1.-, 2.3.1.179, 2.3.1.180
   acyl carrier protein + Acetyl CoA ⇌ Acetyl ACP + CoA  (cytosol)
   Genes: fabH

7. Beta-ketoacyl-ACP synthase, EC 2.3.1.-, 2.3.1.179, 2.3.1.180
   Acetyl ACP + H + Malonyl acyl carrier protein → acyl carrier protein + Acetoacetyl ACP + CO2  (cytosol)
   Genes: fabB or fabF

8. Fatty acid biosynthesis (n-C14:0)
   Acetoacetyl ACP + 17 H + 5 Malonyl acyl carrier protein + 12 Nicotinamide adenine dinucleotide phosphate reduced → 5 acyl carrier protein + 5 CO2 + 6 H2O + Myristoyl ACP n C140ACP + 12 NADP+  (cytosol)
   Genes: (fabA and fabB and fabG and fabI) or (fabB and fabG and fabI and fabZ) or (fabF and fabG and fabI and fabZ) or (fabA and fabF and fabG and fabI)

9. Phosphatidic acid synthase (Ecoli)
   Glycerol 3 phosphate + 0.14 cis hexadec 9 enoyl acyl carrier protein n C161 + 0.04 Myristoyl ACP n C140ACP + cis octadec 11 enoyl acyl carrier protein n C181 + 0.72 Palmitoyl ACP n C160ACP + 0.1 cis tetradec 7 enoyl acyl carrier protein n C141 → 2 acyl carrier protein + 0.02 phosphatidate Ecoli  (cytosol)
   Genes: plsB and plsC

10. CDP-Diacylglycerol synthetase (Ecoli)
   CTP + H + 0.02 phosphatidate Ecoli ⇌ 0.02 CDPdiacylglycerol E coli + Diphosphate  (cytosol)
   Genes: cdsA

11. CDP-Diacylglycerol pyrophostatase (Ecoli)
   0.02 CDPdiacylglycerol E coli + H2O → CMP + 2 H + 0.02 phosphatidate Ecoli  (cytosol)
   Genes: cdh

12. Phosphatidylglycerol synthase (Ecoli)
   0.02 CDPdiacylglycerol E coli + Glycerol 3 phosphate ⇌ CMP + H + 0.02 Phosphatidylglycerophosphate Ecoli  (cytosol)
   Genes: pgsA

13. Phosphatidylglycerol phosphate phosphatase (Ecoli), EC 3.1.3.27
   H2O + 0.02 Phosphatidylglycerophosphate Ecoli → 0.02 Phosphatidylglycerol Ecoli + Phosphate  (cytosol)
   Genes: pgpA or pgpB

14. Cardiolipin Synthase (E.coli)
   0.04 Phosphatidylglycerol Ecoli ⇌ 0.02 Cardiolipin Ecoli + Glycerol  (cytosol)
   Genes: clsA

15. Phosphatidylserine syntase (Ecoli)
   0.02 CDPdiacylglycerol E coli + L Serine ⇌ CMP + H + 0.02 phosphatidylserine Ecoli  (cytosol)
   Genes: pssA

16. Phosphatidylserine decarboxylase (Ecoli), EC 4.1.1.65
   H + 0.02 phosphatidylserine Ecoli → CO2 + 0.02 Phosphatidylethanolamine ecoli  (cytosol)
   Genes: psd

17. Fatty acid biosynthesis (n-C14:1)
   Acetoacetyl ACP + 16 H + 5 Malonyl acyl carrier protein + 11 Nicotinamide adenine dinucleotide phosphate reduced → 5 acyl carrier protein + 5 CO2 + 6 H2O + 11 NADP+ + cis tetradec 7 enoyl acyl carrier protein n C141  (cytosol)
   Genes: fabA and fabB and fabG and fabI and fabZ

18. Fatty acid biosynthesis (n-C16:0)
   Acetoacetyl ACP + 20 H + 6 Malonyl acyl carrier protein + 14 Nicotinamide adenine dinucleotide phosphate reduced → 6 acyl carrier protein + 6 CO2 + 7 H2O + 14 NADP+ + Palmitoyl ACP n C160ACP  (cytosol)
   Genes: (fabA and fabB and fabG and fabI) or (fabB and fabG and fabI and fabZ) or (fabF and fabG and fabI and fabZ) or (fabA and fabF and fabG and fabI)

19. Fatty acid biosynthesis (n-C16:1)
   Acetoacetyl ACP + 19 H + 6 Malonyl acyl carrier protein + 13 Nicotinamide adenine dinucleotide phosphate reduced → 6 acyl carrier protein + 6 CO2 + 7 H2O + cis hexadec 9 enoyl acyl carrier protein n C161 + 13 NADP+  (cytosol)
   Genes: fabA and fabB and fabG and fabI and fabZ

20. Fatty acid biosynthesis (n-C18:1)
   Acetoacetyl ACP + 22 H + 7 Malonyl acyl carrier protein + 15 Nicotinamide adenine dinucleotide phosphate reduced → 7 acyl carrier protein + 7 CO2 + 8 H2O + 15 NADP+ + cis octadec 11 enoyl acyl carrier protein n C181  (cytosol)
   Genes: fabA and fabB and fabF and fabG and fabI and fabZ

21. 3-hydroxy-myristoyl-ACP synthesis
   Dodecanoyl ACP n C120ACP + 2 H + Malonyl acyl carrier protein + Nicotinamide adenine dinucleotide phosphate reduced → R 3 Hydroxytetradecanoyl acyl carrier protein + acyl carrier protein + CO2 + NADP+  (cytosol)
   Genes: (fabB and fabG) or (fabF and fabG)

22. Beta-ketoacyl-ACP synthase (2), EC 2.3.1.180
   Acetyl CoA + H + Malonyl acyl carrier protein → Acetoacetyl ACP + CO2 + CoA  (cytosol)
   Genes: fabH

23. Malonyl-ACP decarboxylase, EC 2.3.1, 4.1.1.87
   H + Malonyl acyl carrier protein → Acetyl ACP + CO2  (cytosol)
   Genes: fabB

24. Fatty acid oxidation (n-C16:0)
   ATP + 8 CoA + 7 FAD + 7 H2O + Hexadecanoate n C160 + 7 NAD+ → 8 Acetyl CoA + AMP + 7 FADH2 + 7 H + 7 Nicotinamide adenine dinucleotide reduced + Diphosphate  (cytosol)
   Genes: fadA and fadB and fadD and fadE

25. Fatty acid oxidation (octadecanoate)
   ATP + 9 CoA + 8 FAD + 8 H2O + 8 NAD+ + octadecanoate n C180 → 9 Acetyl CoA + AMP + 8 FADH2 + 8 H + 8 Nicotinamide adenine dinucleotide reduced + Diphosphate  (cytosol)
   Genes: fadA and fadB and fadD and fadE

Genes: atoB, accA, accD, accB, accC, fabH, fabA, fabB, fabG, fabI, fabZ, fabF, cdh, clsA, cdsA, fadA, fadB, fadD, fadE, fabD, plsB, plsC, pgpA, pgpB, pgsA, psd, pssA

Subsystem: Membrane Lipid Metabolism